One subsystem of AGORA2 Salmonella enterica subsp enterica serovar Enteritidis str 648901 16 16, a genome-scale metabolic model of Salmonella enterica subsp enterica serovar Enteritidis str 648901 16 16, version 2.01: 4 reactions and 2 genes.

reaction | equation | compartment | EC | gene rule | PMID
Coniferyl aldehyde:NADP oxidoreductase | Coniferaldehyde + H2O + NADP+ ⇌ Ferulate + 2 H+ + NADPH | cytosol | - | SEEE1616_RS31460 or WP_001724556.1 | -
Coniferyl aldehyde:NAD oxidoreductase | Coniferaldehyde + H2O + NAD+ ⇌ Ferulate + 2 H+ + NADH | cytosol | - | SEEE1616_RS31460 or WP_001724556.1 | -
sinapoyl aldehyde:NADP oxidoreductase | H2O + NADP+ + Sinapaldehyde ⇌ 2 H+ + NADPH + Sinapate | cytosol | - | SEEE1616_RS31460 or WP_001724556.1 | -
sinapoyl aldehyde:NAD oxidoreductase | H2O + NAD+ + Sinapaldehyde ⇌ 2 H+ + NADH + Sinapate | cytosol | - | WP_001724556.1 or SEEE1616_RS31460 | -

Subsystem: Phenylpropanoid biosynthesis